tricarboxylic acid cycle, glyoxylate cycle in Arabidopsis thaliana
Subsystem of Arnold2014_fum2_Cold_Loopless_100140 (HAHerrmann/FluxSamplingCol0Fum2), a genome-scale metabolic model of Arabidopsis thaliana. It holds 4 reactions and 8 genes.

- NAD+ + Malate <-> NADH + H+, proton + Oxaloacetate in the mitochondrion. Mal dehydrogenase (EC 1.1.1.37), encoded by mMDH1 or MDH or mMDH2.
- H2O, water + Oxaloacetate + Acetyl-Coenzyme A -> CoA + Citrate + H+, proton in the mitochondrion. Cit synthase (EC 2.3.3.1), encoded by ATCS or CSY5.
- Citrate -> H2O, water + cis-Aconitate in the mitochondrion. Aconitase dehydration (EC 4.2.1.3), encoded by ACO1 or ACO3 or ACO2.
- H2O, water + cis-Aconitate -> Isocitrate in the mitochondrion. Aconitase hydration (EC 4.2.1.3), encoded by ACO1 or ACO3 or ACO2. Closed in the default model.

Genes: ATCS, CSY5, ACO1, ACO3, ACO2, mMDH1, MDH, mMDH2